A KEGG organism pathway
Organism: Desulfosarcina widdelii (Prokaryotes > Bacteria > Thermodesulfobacteriota > Desulfosarcina) (part 2 of 2)
Projected from a reference pathway through KEGG orthologs, so not all of it need apply to this organism.

Further reactions
Trimethylamine <=> 2-(Methylthio)ethanesulfonate. Trimethylamine + Coenzyme M <=> 2-(Methylthio)ethanesulfonate + Dimethylamine (R09124, EC 2.1.1.250). Catalysed by trimethylamine---corrinoid protein Co-methyltransferase: DSCW_06620, mttB_1 (DSCW_06680), DSCW_13540, mttB_2 (DSCW_28700), mttB_3 (DSCW_34480), DSCW_34910, DSCW_34950, DSCW_41630, DSCW_61500, mttB_4 (DSCW_61570), mttB_5 (DSCW_62220).
D-Altronate <=> 2-Dehydro-3-deoxy-D-gluconate. D-Altronate <=> 2-Dehydro-3-deoxy-D-gluconate + H2O (R01540, EC 4.2.1.7). Catalysed by altronate dehydratase small subunit: DSCW_59240, DSCW_59260; altronate dehydratase large subunit: DSCW_59250, DSCW_59270.
3-Oxopropanoate <=> Acetyl-CoA. 3-Oxopropanoate + CoA + NAD+ <=> Acetyl-CoA + CO2 + NADH + H+ (R00705, EC 1.2.1.18, 1.2.1.27). Catalysed by malonate-semialdehyde dehydrogenase (acetylating) / methylmalonate-semialdehyde dehydrogenase: DSCW_15750.
3-Oxopropanoate <=> Acetyl-CoA. 3-Oxopropanoate + CoA + NADP+ <=> Acetyl-CoA + CO2 + NADPH + H+ (R00706, EC 1.2.1.18). Catalysed by malonate-semialdehyde dehydrogenase (acetylating) / methylmalonate-semialdehyde dehydrogenase: DSCW_15750.
D-Fructose 6-phosphate <=> D-Fructose 1,6-bisphosphate. ATP + D-Fructose 6-phosphate <=> ADP + D-Fructose 1,6-bisphosphate (R00756, EC 2.7.1.11). Catalysed by 6-phosphofructokinase 1: pfkA (DSCW_15370); ATP-dependent phosphofructokinase / diphosphate-dependent phosphofructokinase: pfk-2 (DSCW_57610).
2-Oxo-2,3-dihydrofuran-5-acetate <=> 3-Oxoadipate. 2-Oxo-2,3-dihydrofuran-5-acetate + H2O <=> 3-Oxoadipate (R02991, EC 3.1.1.24). Catalysed by 3-oxoadipate enol-lactonase: DSCW_28920.
Ectoine <=> N(alpha)-Acetyl-L-2,4-diaminobutyrate. Ectoine + H2O <=> N(alpha)-Acetyl-L-2,4-diaminobutyrate (R09800, EC 3.5.4.44). Catalysed by ectoine hydrolase: DSCW_13820, DSCW_13910.
Hydroxylamine <=> Nitrite. Hydroxylamine + H2O + 4 Ferricytochrome c <=> Nitrite + 4 Ferrocytochrome c + 5 H+ (R10164, EC 1.7.2.6). Catalysed by hydroxylamine dehydrogenase: DSCW_06220, DSCW_34050, DSCW_34270, DSCW_58830.
CO <=> Acetyl-CoA. Acetyl-CoA + Tetrahydrosarcinapterin <=> CoA + 5-Methyl-H4SPT + CO (R10219). Catalysed by acetyl-CoA decarbonylase/synthase, CODH/ACS complex subunit delta: DSCW_28510; acetyl-CoA decarbonylase/synthase, CODH/ACS complex subunit gamma: DSCW_28540.
(Z)-But-2-ene-1,2,3-tricarboxylate <=> (2S,3R)-3-Hydroxybutane-1,2,3-tricarboxylate. (2S,3R)-3-Hydroxybutane-1,2,3-tricarboxylate <=> (Z)-But-2-ene-1,2,3-tricarboxylate + H2O (R04425, EC 4.2.1.99). Catalysed by aconitate hydratase A / 2-methylisocitrate dehydratase: acoA_2.
Nitric oxide <=> Nitrous oxide. 2 Nitric oxide + 2 Ferrocytochrome c + 2 H+ <=> Nitrous oxide + 2 Ferricytochrome c + H2O (R00294, EC 1.7.2.5). Catalysed by nitric oxide reductase subunit B: norB (DSCW_06330).
Acetate <=> Acetyl-CoA. ATP + Acetate + CoA <=> ADP + Acetyl-CoA + Orthophosphate (R00229, EC 6.2.1.13). Catalysed by acetate---CoA ligase (ADP-forming) subunit alpha: DSCW_37960, DSCW_51280; acetate---CoA ligase (ADP-forming) subunit beta: DSCW_51240; acetate---CoA ligase (ADP-forming): DSCW_14450, DSCW_36070, DSCW_39450, DSCW_54720, DSCW_58690.
Acetylene <=> Ethylene. Acetylene + Reduced ferredoxin + 2 H+ + ATP + H2O <=> Ethylene + Oxidized ferredoxin + ADP + Orthophosphate (R05496, EC 1.18.6.1). Catalysed by nitrogenase molybdenum-iron protein alpha chain: nifD (DSCW_30920); nitrogenase iron protein NifH: nifH (DSCW_30950); nitrogenase molybdenum-iron protein beta chain: nifK (DSCW_30910).
Glycolate <=> Glyoxylate. Glycolate + Oxygen <=> Glyoxylate + Hydrogen peroxide (R00475, EC 1.1.3.15). Catalysed by glycolate dehydrogenase FAD-linked subunit: glcD-1 (DSCW_18750), glcD_1 (DSCW_45010); glycolate dehydrogenase iron-sulfur subunit: DSCW_45000.
Glycolate <=> Glyoxylate. Glycolate + Acceptor <=> Glyoxylate + Reduced acceptor (R00476, EC 1.1.99.14). Catalysed by glycolate dehydrogenase FAD-linked subunit: glcD-1, glcD_1; glycolate dehydrogenase iron-sulfur subunit: DSCW_45000.
Succinate <=> Succinyl-CoA. Succinyl-CoA + Acetate <=> Acetyl-CoA + Succinate (R10343, EC 2.8.3.18). Catalysed by succinyl-CoA:acetate CoA-transferase: DSCW_25990.
(S)-Malate <=> Glyoxylate. (S)-Malate + CoA <=> Acetyl-CoA + H2O + Glyoxylate (R00472, EC 2.3.3.9). Catalysed by malate synthase: DSCW_20590.
Pyruvate <=> Phosphoenolpyruvate. ATP + Pyruvate <=> ADP + Phosphoenolpyruvate (R00200, EC 2.7.1.40). Catalysed by pyruvate kinase: DSCW_32120, DSCW_55420.
Phosphonoacetaldehyde <=> Acetaldehyde. Phosphonoacetaldehyde + H2O <=> Acetaldehyde + Orthophosphate (R00747, EC 3.11.1.1). Catalysed by phosphonoacetaldehyde hydrolase: phnX (DSCW_57730).
Pyruvate <=> Acetyl-CoA. Pyruvate + CoA + NAD+ <=> Acetyl-CoA + CO2 + NADH + H+ (R00209, EC 1.2.1.104). Catalysed by pyruvate dehydrogenase E1 component: DSCW_43540; dihydrolipoyl dehydrogenase: lpdA-1 (DSCW_37840), lpdA (DSCW_43520); pyruvate dehydrogenase E2 component (dihydrolipoyllysine-residue acetyltransferase): DSCW_43530.
Succinate semialdehyde <=> Succinate. Succinate semialdehyde + NAD+ + H2O <=> Succinate + NADH + H+ (R00713, EC 1.2.1.16). Catalysed by succinate-semialdehyde dehydrogenase / glutarate-semialdehyde dehydrogenase: gabD, davD.
Succinate semialdehyde <=> Succinate. Succinate semialdehyde + NADP+ + H2O <=> Succinate + NADPH + H+ (R00714, EC 1.2.1.16, 1.2.1.79). Catalysed by succinate-semialdehyde dehydrogenase / glutarate-semialdehyde dehydrogenase: gabD, davD.
(S)-3-Hydroxybutanoyl-CoA <=> Acetoacetyl-CoA. (S)-3-Hydroxybutanoyl-CoA + NADP+ <=> Acetoacetyl-CoA + NADPH + H+ (R01976, EC 1.1.1.157). Catalysed by 3-hydroxybutyryl-CoA dehydrogenase: DSCW_00490, DSCW_05160, DSCW_08280, DSCW_20950, DSCW_29840, DSCW_33660, DSCW_43960, hbd, DSCW_52640.
Oxaloacetate <=> Phosphoenolpyruvate. GTP + Oxaloacetate <=> GDP + Phosphoenolpyruvate + CO2 (R00431, EC 4.1.1.32). Catalysed by phosphoenolpyruvate carboxykinase (GTP): DSCW_53890.
Oxaloacetate <=> Phosphoenolpyruvate. ITP + Oxaloacetate <=> IDP + Phosphoenolpyruvate + CO2 (R00726, EC 4.1.1.32). Catalysed by phosphoenolpyruvate carboxykinase (GTP): DSCW_53890.
L-Glutamate <=> L-Glutamine. 2 L-Glutamate + NADP+ <=> L-Glutamine + 2-Oxoglutarate + NADPH + H+ (R00114, EC 1.4.1.13). Catalysed by glutamate synthase (NADPH) large chain: DSCW_40690; glutamate synthase (NADPH) small chain: DSCW_35280, gltD.
L-Glutamate <=> 2-Oxoglutarate. L-Glutamate + NAD+ + H2O <=> 2-Oxoglutarate + Ammonia + NADH + H+ (R00243, EC 1.4.1.2). Catalysed by glutamate dehydrogenase: DSCW_06190, DSCW_34080.
2-Oxoglutarate <=> Succinyl-CoA. 2-Oxoglutarate + CoA + NAD+ <=> Succinyl-CoA + CO2 + NADH + H+ (R08549, EC 1.2.1.105). Catalysed by 2-oxoglutarate dehydrogenase E1 component: sucA (DSCW_37860); dihydrolipoyl dehydrogenase: lpdA-1, lpdA; 2-oxoglutarate dehydrogenase E2 component (dihydrolipoamide succinyltransferase): DSCW_37850.
L-Glutamate <=> L-Glutamyl-tRNA(Glu). tRNA(Glu) + L-Glutamate + ATP <=> L-Glutamyl-tRNA(Glu) + Diphosphate + AMP (R05578, EC 6.1.1.17). Catalysed by glutamyl-tRNA synthetase: gltX (DSCW_38320).
L-Glutamyl-tRNA(Glu) <=> (S)-4-Amino-5-oxopentanoate. L-Glutamyl-tRNA(Glu) + NADPH + H+ <=> (S)-4-Amino-5-oxopentanoate + tRNA(Glu) + NADP+ (R04109, EC 1.2.1.70). Catalysed by glutamyl-tRNA reductase: hemA (DSCW_39590).
(S)-4-Amino-5-oxopentanoate <=> 5-Aminolevulinate. 5-Aminolevulinate <=> (S)-4-Amino-5-oxopentanoate (R02272, EC 5.4.3.8). Catalysed by glutamate-1-semialdehyde 2,1-aminomutase: hemL2 (DSCW_00110), DSCW_47460, DSCW_65440.
5-Aminolevulinate <=> Porphobilinogen. 2 5-Aminolevulinate <=> Porphobilinogen + 2 H2O (R00036, EC 4.2.1.24). Catalysed by porphobilinogen synthase: hemB (DSCW_66740).
Porphobilinogen <=> Hydroxymethylbilane. 4 Porphobilinogen + H2O <=> Hydroxymethylbilane + 4 Ammonia (R00084, EC 2.5.1.61). Catalysed by hydroxymethylbilane synthase: hemC (DSCW_64470).
Hydroxymethylbilane <=> Uroporphyrinogen III. Hydroxymethylbilane <=> Uroporphyrinogen III + H2O (R03165, EC 4.2.1.75). Catalysed by uroporphyrinogen III methyltransferase / synthase: hemD (DSCW_64460).
Uroporphyrinogen III <=> Precorrin 2. 2 S-Adenosyl-L-methionine + Uroporphyrinogen III <=> 2 S-Adenosyl-L-homocysteine + Precorrin 2 (R03194, EC 2.1.1.107). Catalysed by uroporphyrinogen III methyltransferase / synthase: hemD.
Isocitrate <=> Glyoxylate. Isocitrate <=> Succinate + Glyoxylate (R00479, EC 4.1.3.1). Catalysed by isocitrate/methylisocitrate lyase: DSCW_20600.
Isocitrate <=> 2-Oxoglutarate. Isocitrate + NAD+ <=> 2-Oxoglutarate + CO2 + NADH + H+ (R00709, EC 1.1.1.41). Catalysed by isocitrate dehydrogenase (NAD+): DSCW_00760.
3-Phospho-D-glycerate <=> 3-Phosphonooxypyruvate. 3-Phospho-D-glycerate + NAD+ <=> 3-Phosphonooxypyruvate + NADH + H+ (R01513, EC 1.1.1.95). Catalysed by D-3-phosphoglycerate dehydrogenase / 2-oxoglutarate reductase: serA_1 (DSCW_10590), serA_2 (DSCW_24210).
Glycerone phosphate <=> Methylglyoxal. Glycerone phosphate <=> Methylglyoxal + Orthophosphate (R01016, EC 4.2.3.3). Catalysed by methylglyoxal synthase: mgsA (DSCW_54360).
D-Fructose 6-phosphate <=> D-Fructose 1,6-bisphosphate. Diphosphate + D-Fructose 6-phosphate <=> Orthophosphate + D-Fructose 1,6-bisphosphate (R00764, EC 2.7.1.90). Catalysed by diphosphate-dependent phosphofructokinase: DSCW_16700; ATP-dependent phosphofructokinase / diphosphate-dependent phosphofructokinase: pfk-2.
D-Ribose 5-phosphate <=> 5-Phospho-alpha-D-ribose 1-diphosphate. ATP + D-Ribose 5-phosphate <=> AMP + 5-Phospho-alpha-D-ribose 1-diphosphate (R01049, EC 2.7.6.1). Catalysed by ribose-phosphate pyrophosphokinase: prsA (DSCW_24180), prs (DSCW_49930).
Glutaryl-CoA <=> Glutaconyl-1-CoA. Glutaryl-CoA + Acceptor <=> Glutaconyl-1-CoA + Reduced acceptor (R05579, EC 1.3.99.32). Catalysed by glutaryl-CoA dehydrogenase (non-decarboxylating): acdB (DSCW_66360).
Glutaconyl-1-CoA <=> Crotonoyl-CoA. Glutaconyl-1-CoA <=> Crotonoyl-CoA + CO2 (R03028, EC 7.2.4.5). Catalysed by glutaconyl-CoA decarboxylase subunit alpha: DSCW_22800; carboxybiotin decarboxylase: DSCW_41940, DSCW_57850.
D-Lysine <=> 6-Amino-2-oxohexanoate. D-Lysine + 2-Oxo acid <=> 6-Amino-2-oxohexanoate + D-Amino acid (R02851, EC 2.6.1.21). Catalysed by D-alanine transaminase: dat (DSCW_64130).
L-Serine <=> O-Acetyl-L-serine. L-Serine + Acetyl-CoA <=> O-Acetyl-L-serine + CoA (R00586, EC 2.3.1.30). Catalysed by serine O-acetyltransferase: DSCW_62750.
Hydrogen sulfide + O-Acetyl-L-serine <=> Acetate + L-Cysteine. O-Acetyl-L-serine + Hydrogen sulfide <=> L-Cysteine + Acetate (R00897, EC 2.5.1.47). Catalysed by cysteine synthase: cysK (DSCW_62760).
L-Serine <=> 5,10-Methylenetetrahydromethanopterin. L-Serine + 5,6,7,8-Tetrahydromethanopterin <=> 5,10-Methylenetetrahydromethanopterin + Glycine + H2O (R09099, EC 2.1.2.1). Catalysed by glycine hydroxymethyltransferase: glyA_1, glyA_2.
2-Phospho-D-glycerate <=> 3-Phospho-D-glycerate (R01518, EC 5.4.2.12). Catalysed by 2,3-bisphosphoglycerate-independent phosphoglycerate mutase: gpmI (DSCW_54190); 2,3-bisphosphoglycerate-independent phosphoglycerate mutase: DSCW_15580.
alpha-D-Glucose 6-phosphate <=> beta-D-Fructose 6-phosphate (R02740, EC 5.3.1.9). Catalysed by glucose-6-phosphate isomerase: pgi.
Toluate <=> cis-1,2-Dihydroxy-4-methylcyclohexa-3,5-diene-1-carboxylate. Toluate + Oxygen + NADPH + H+ <=> cis-1,2-Dihydroxy-4-methylcyclohexa-3,5-diene-1-carboxylate + NADP+ (R05291, EC 1.14.12.-). Catalysed by benzoate/toluate 1,2-dioxygenase reductase component: DSCW_28710.
4-Hydroxybenzoate <=> Phenol. 4-Hydroxybenzoate <=> Phenol + CO2 (R01238, EC 4.1.1.61). Catalysed by flavin prenyltransferase: ubiX (DSCW_12300).
Formate <=> CO2. Formate + NAD+ <=> H+ + CO2 + NADH (R00519, EC 1.17.1.9). Catalysed by formate dehydrogenase major subunit: fdnG-3 (DSCW_31080), fdhA (DSCW_46380); formate dehydrogenase iron-sulfur subunit: DSCW_31070, DSCW_33260, DSCW_42120, DSCW_46390, DSCW_55230.
Formate <=> CO2. Formate + Coenzyme F420 <=> CO2 + Reduced coenzyme F420 (R10797, EC 1.17.98.3). Catalysed by formate dehydrogenase (coenzyme F420) beta subunit: DSCW_47550, DSCW_60930, DSCW_61120; formate dehydrogenase (coenzyme F420) alpha subunit: DSCW_21250.
Benzoate <=> (1R,6S)-1,6-Dihydroxycyclohexa-2,4-diene-1-carboxylate. Benzoate + NADPH + H+ + Oxygen <=> (1R,6S)-1,6-Dihydroxycyclohexa-2,4-diene-1-carboxylate + NADP+ (R05622, EC 1.14.12.10). Catalysed by benzoate/toluate 1,2-dioxygenase reductase component: DSCW_28710.
Formylmethanofuran <=> Formate. Formylmethanofuran + H2O <=> Formate + Methanofuran (R08060, EC 1.2.7.12). Catalysed by formylmethanofuran dehydrogenase subunit E: DSCW_27200.
Coenzyme F420 <=> Reduced coenzyme F420. Coenzyme F420 + Hydrogen <=> Reduced coenzyme F420 (R03025, EC 1.12.98.1). Catalysed by coenzyme F420 hydrogenase subunit beta: DSCW_39800; coenzyme F420 hydrogenase subunit delta: DSCW_39770.
L-Aspartate 4-semialdehyde <=> (2S,4S)-4-Hydroxy-2,3,4,5-tetrahydrodipicolinate. L-Aspartate 4-semialdehyde + Pyruvate <=> (2S,4S)-4-Hydroxy-2,3,4,5-tetrahydrodipicolinate + H2O (R10147, EC 4.3.3.7). Catalysed by 4-hydroxy-tetrahydrodipicolinate synthase: dapA (DSCW_41370).
5-Hydroxyectoine <=> (2S,3S)-2-Acetamido-3-hydroxy-4-aminobutyrate. 5-Hydroxyectoine + H2O <=> (2S,3S)-2-Acetamido-3-hydroxy-4-aminobutyrate (R13638, EC 3.5.4.44). Catalysed by ectoine hydrolase: DSCW_13820, DSCW_13910.
3-Hydroxypimeloyl-CoA <=> 3-Oxopimeloyl-CoA. 3-Hydroxypimeloyl-CoA + NAD+ <=> 3-Oxopimeloyl-CoA + NADH + H+ (R05305, EC 1.1.1.35). Catalysed by 3-hydroxyacyl-CoA dehydrogenase: DSCW_19130, DSCW_45620.
3-Oxopimeloyl-CoA <=> Glutaryl-CoA. 3-Oxopimeloyl-CoA + CoA <=> Glutaryl-CoA + Acetyl-CoA (R05586, EC 2.3.1.16). Catalysed by acetyl-CoA acyltransferase: DSCW_45630.
Ammonia <=> L-Glutamine. ATP + L-Glutamate + Ammonia <=> ADP + Orthophosphate + L-Glutamine (R00253, EC 6.3.1.2). Catalysed by glutamine synthetase: glnA (DSCW_45190).
Acrylic acid <=> Propenoyl-CoA. Acetyl-CoA + Acrylic acid <=> Acetate + Propenoyl-CoA (R05509, EC 2.8.3.12). Catalysed by glutaconate CoA-transferase, subunit A: DSCW_55720; glutaconate CoA-transferase, subunit B: DSCW_55730.
3'-Phosphoadenylyl sulfate <=> Adenylyl sulfate. 3'-Phosphoadenylyl sulfate + H2O <=> Adenylyl sulfate + Orthophosphate (R00508, EC 3.1.3.7). Catalysed by 3'(2'), 5'-bisphosphate nucleotidase: DSCW_29390; bifunctional oligoribonuclease and PAP phosphatase NrnA: DSCW_38760.
O-Succinyl-L-homoserine + Hydrogen sulfide <=> L-Homocysteine + Succinate (R01288, EC 2.5.1.48). Catalysed by cystathionine gamma-synthase: mdeA (DSCW_13550), DSCW_31590.
Methanethiol <=> Dimethyl sulfide. S-Adenosyl-L-methionine + Methanethiol <=> S-Adenosyl-L-homocysteine + Dimethyl sulfide (R11546, EC 2.1.1.334). Catalysed by methanethiol S-methyltransferase: DSCW_40390.
Nitrogen <=> Ammonia. 16 ATP + Nitrogen + 8 Reduced ferredoxin + 8 H+ + 16 H2O <=> 16 Orthophosphate + 16 ADP + 8 Oxidized ferredoxin + 2 Ammonia + Hydrogen (R05185, EC 1.18.6.1). Catalysed by nitrogenase molybdenum-iron protein alpha chain: nifD; nitrogenase iron protein NifH: nifH; nitrogenase molybdenum-iron protein beta chain: nifK.
Thiosulfate <=> Hydrogen sulfide. Thiosulfate + Menaquinol <=> Sulfite + Hydrogen sulfide + Menaquinone (R10149, EC 1.8.5.5). Catalysed by thiosulfate reductase / polysulfide reductase chain A: DSCW_28610, DSCW_31190.
Carbamoyl phosphate <=> Ammonia + CO2. ATP + Ammonia + HCO3- <=> ADP + Carbamoyl phosphate + H2O (R00150, EC 2.7.2.2). Catalysed by carbamate kinase: cpkA_1 (DSCW_03140), cpkA_2 (DSCW_62370).
D-Glucose 1-phosphate <=> UDP-glucose. UTP + D-Glucose 1-phosphate <=> Diphosphate + UDP-glucose (R00289, EC 2.7.7.9). Catalysed by UTP--glucose-1-phosphate uridylyltransferase: gtaB (DSCW_09190), DSCW_42610, DSCW_56030.
UDP-glucose <=> UDP-glucuronate. UDP-glucose + H2O + 2 NAD+ <=> UDP-glucuronate + 2 NADH + 2 H+ (R00286, EC 1.1.1.22). Catalysed by UDPglucose 6-dehydrogenase: ugd (DSCW_03500), DSCW_50890.
Trithionate <=> HSO3-. Trithionate + HO- + NAD+ + 2 H2O <=> 3 HSO3- + NADH + H+ (R00295, EC 1.8.1.22). Catalysed by dissimilatory sulfite reductase alpha subunit: dsvA; dissimilatory sulfite reductase beta subunit: dsvB.
O-Phospho-L-serine <=> L-Serine. O-Phospho-L-serine + H2O <=> L-Serine + Orthophosphate (R00582, EC 3.1.3.3). Catalysed by phosphoserine / homoserine phosphotransferase: thrH (DSCW_20540).
Ethanol <=> Acetaldehyde. Ethanol + NAD+ <=> Acetaldehyde + NADH + H+ (R00754, EC 1.1.1.1). Catalysed by alcohol dehydrogenase, propanol-preferring: DSCW_49980.
D-Fructose 1-phosphate <=> Glycerone phosphate. D-Fructose 1-phosphate <=> Glycerone phosphate + D-Glyceraldehyde (R02568, EC 4.1.2.13). Catalysed by fructose 1,6-bisphosphate aldolase/phosphatase: DSCW_57600; fructose-bisphosphate aldolase, class II: DSCW_15410.
beta-D-Glucose <=> beta-D-Glucose 6-phosphate. ATP + beta-D-Glucose <=> ADP + beta-D-Glucose 6-phosphate (R01600, EC 2.7.1.2). Catalysed by glucokinase: glk (DSCW_64830).
alpha-D-Glucose <=> alpha-D-Glucose 6-phosphate. ATP + alpha-D-Glucose <=> ADP + alpha-D-Glucose 6-phosphate (R01786, EC 2.7.1.2). Catalysed by glucokinase: glk.
D-Glucose 1-phosphate <=> alpha-D-Glucose 6-phosphate (R00959, EC 5.4.2.2). Catalysed by phosphoglucomutase: pmm (DSCW_31610).
Benzoyl phosphate <=> Benzoate. Benzoyl phosphate + H2O <=> Benzoate + Orthophosphate (R01421, EC 3.6.1.7). Catalysed by acylphosphatase: DSCW_13130.
Cholesterol <=> Cholest-4-en-3-one. Cholesterol + Oxygen <=> Cholest-4-en-3-one + Hydrogen peroxide (R01459, EC 1.1.3.6). Catalysed by cholesterol oxidase: choB (DSCW_59550).
L-Homoserine <=> O-Phospho-L-homoserine. ATP + L-Homoserine <=> ADP + O-Phospho-L-homoserine (R01771, EC 2.7.1.39). Catalysed by phosphoserine / homoserine phosphotransferase: thrH.
O-Phospho-L-homoserine <=> L-Threonine. O-Phospho-L-homoserine + H2O <=> L-Threonine + Orthophosphate (R01466, EC 4.2.3.1). Catalysed by threonine synthase: thrC (DSCW_25360), DSCW_30510.
L-Threonine <=> Glycine. L-Threonine <=> Glycine + Acetaldehyde (R00751, EC 4.1.2.48). Catalysed by threonine aldolase: DSCW_25630.
L-Homoserine <=> L-Aspartate 4-semialdehyde. L-Homoserine + NAD+ <=> L-Aspartate 4-semialdehyde + NADH + H+ (R01773, EC 1.1.1.3). Catalysed by homoserine dehydrogenase: DSCW_20550.
L-Homoserine <=> L-Aspartate 4-semialdehyde. L-Homoserine + NADP+ <=> L-Aspartate 4-semialdehyde + NADPH + H+ (R01775, EC 1.1.1.3). Catalysed by homoserine dehydrogenase: DSCW_20550.
L-Homoserine <=> O-Succinyl-L-homoserine. Succinyl-CoA + L-Homoserine <=> CoA + O-Succinyl-L-homoserine (R01777, EC 2.3.1.46). Catalysed by homoserine O-acetyltransferase/O-succinyltransferase: metX (DSCW_46730).
N-Succinyl-LL-2,6-diaminoheptanedioate <=> LL-2,6-Diaminoheptanedioate. N-Succinyl-LL-2,6-diaminoheptanedioate + H2O <=> Succinate + LL-2,6-Diaminoheptanedioate (R02734, EC 3.5.1.18). Catalysed by succinyl-diaminopimelate desuccinylase: DSCW_39500, DSCW_44320.
LL-2,6-Diaminoheptanedioate <=> meso-2,6-Diaminoheptanedioate (R02735, EC 5.1.1.7). Catalysed by diaminopimelate epimerase: dapF (DSCW_01790).
meso-2,6-Diaminoheptanedioate <=> L-Lysine. meso-2,6-Diaminoheptanedioate <=> L-Lysine + CO2 (R00451, EC 4.1.1.20). Catalysed by diaminopimelate decarboxylase: lysA-1 (DSCW_40710), DSCW_66440.
L-Fuculose 1-phosphate <=> (S)-Lactaldehyde + Glycerone phosphate. L-Fuculose 1-phosphate <=> Glycerone phosphate + (S)-Lactaldehyde (R02262, EC 4.1.2.17). Catalysed by L-fuculose-phosphate aldolase: araD (DSCW_65460).
2-Carboxy-2,5-dihydro-5-oxofuran-2-acetate <=> 2-Oxo-2,3-dihydrofuran-5-acetate. 2-Carboxy-2,5-dihydro-5-oxofuran-2-acetate <=> 2-Oxo-2,3-dihydrofuran-5-acetate + CO2 (R03470, EC 4.1.1.44). Catalysed by 4-carboxymuconolactone decarboxylase: DSCW_16470, DSCW_22810, DSCW_64950.
D-Allose 6-phosphate <=> D-Allulose 6-phosphate (R09030, EC 5.3.1.6). Catalysed by ribose 5-phosphate isomerase B: rpiB.
3-Hydroxy-3-(4-methylpent-3-en-1-yl)glutaryl-CoA <=> 7-Methyl-3-oxo-6-octenoyl-CoA. 3-Hydroxy-3-(4-methylpent-3-en-1-yl)glutaryl-CoA <=> 7-Methyl-3-oxo-6-octenoyl-CoA + Acetate (R08090, EC 4.1.3.4). Catalysed by hydroxymethylglutaryl-CoA lyase: DSCW_32250, leuA_2 (DSCW_44600), DSCW_60010, DSCW_60480.
7-Methyl-3-oxo-6-octenoyl-CoA <=> 5-Methylhex-4-enoyl-CoA + Acetyl-CoA. 7-Methyl-3-oxo-6-octenoyl-CoA + CoA <=> 5-Methylhex-4-enoyl-CoA + Acetyl-CoA (R08091, EC 2.3.1.16). Catalysed by acetyl-CoA acyltransferase: DSCW_45630.
5-Methyl-3-oxo-4-hexenoyl-CoA <=> 3-Methylcrotonyl-CoA. 5-Methyl-3-oxo-4-hexenoyl-CoA + CoA <=> 3-Methylcrotonyl-CoA + Acetyl-CoA (R08095, EC 2.3.1.16). Catalysed by acetyl-CoA acyltransferase: DSCW_45630.
2-Aminoethylphosphonate <=> Phosphonoacetaldehyde. 2-Aminoethylphosphonate + Pyruvate <=> Phosphonoacetaldehyde + L-Alanine (R04152, EC 2.6.1.37). Catalysed by 2-aminoethylphosphonate-pyruvate transaminase: phnW (DSCW_57710).
O-Phospho-L-serine <=> 3-Phosphonooxypyruvate. O-Phospho-L-serine + 2-Oxoglutarate <=> 3-Phosphonooxypyruvate + L-Glutamate (R04173, EC 2.6.1.52). Catalysed by phosphoserine aminotransferase: serC (DSCW_25710).
2,3,4,5-Tetrahydrodipicolinate <=> (2S,4S)-4-Hydroxy-2,3,4,5-tetrahydrodipicolinate. 2,3,4,5-Tetrahydrodipicolinate + NAD+ + H2O <=> (2S,4S)-4-Hydroxy-2,3,4,5-tetrahydrodipicolinate + NADH + H+ (R04198, EC 1.17.1.8). Catalysed by 4-hydroxy-tetrahydrodipicolinate reductase: DSCW_12540.
2,3,4,5-Tetrahydrodipicolinate <=> (2S,4S)-4-Hydroxy-2,3,4,5-tetrahydrodipicolinate. 2,3,4,5-Tetrahydrodipicolinate + NADP+ + H2O <=> (2S,4S)-4-Hydroxy-2,3,4,5-tetrahydrodipicolinate + NADPH + H+ (R04199, EC 1.17.1.8). Catalysed by 4-hydroxy-tetrahydrodipicolinate reductase: DSCW_12540.
N-Succinyl-LL-2,6-diaminoheptanedioate <=> N-Succinyl-2-L-amino-6-oxoheptanedioate. N-Succinyl-LL-2,6-diaminoheptanedioate + 2-Oxoglutarate <=> N-Succinyl-2-L-amino-6-oxoheptanedioate + L-Glutamate (R04475, EC 2.6.1.17). Catalysed by acetylornithine/N-succinyldiaminopimelate aminotransferase: argD (DSCW_01750), DSCW_17520, DSCW_49430.
Chloroacetic acid <=> Glycolate. Chloroacetic acid + H2O <=> Glycolate + Hydrochloric acid (R05287, EC 3.8.1.2). Catalysed by 2-haloacid dehalogenase: DSCW_32200.
trans-3-Chloro-2-propene-1-ol <=> trans-3-Chloroallyl aldehyde. trans-3-Chloro-2-propene-1-ol + NAD+ <=> trans-3-Chloroallyl aldehyde + NADH + H+ (R05233, EC 1.1.1.1). Catalysed by alcohol dehydrogenase, propanol-preferring: DSCW_49980.
cis-3-Chloro-2-propene-1-ol <=> cis-3-Chloroallyl aldehyde. cis-3-Chloro-2-propene-1-ol + NAD+ <=> cis-3-Chloroallyl aldehyde + NADH + H+ (R05234, EC 1.1.1.1). Catalysed by alcohol dehydrogenase, propanol-preferring: DSCW_49980.
Benzoylacetyl-CoA <=> Benzoyl-CoA. Benzoylacetyl-CoA + CoA <=> Benzoyl-CoA + Acetyl-CoA (R05506, EC 2.3.1.16). Catalysed by acetyl-CoA acyltransferase: DSCW_45630.
Lactoyl-CoA <=> (S)-Lactate. Lactoyl-CoA + Acetate <=> (S)-Lactate + Acetyl-CoA (R05508, EC 2.8.3.1). Catalysed by propionate CoA-transferase: DSCW_45100.
1-Hydroxymethylnaphthalene <=> 1-Naphthaldehyde. 1-Hydroxymethylnaphthalene + NAD+ <=> 1-Naphthaldehyde + NADH + H+ (R06917, EC 1.1.1.1). Catalysed by alcohol dehydrogenase, propanol-preferring: DSCW_49980.
(2-Naphthyl)methanol <=> 2-Naphthaldehyde. (2-Naphthyl)methanol + NAD+ <=> 2-Naphthaldehyde + NADH + H+ (R06927, EC 1.1.1.1). Catalysed by alcohol dehydrogenase, propanol-preferring: DSCW_49980.
2,4-Diamino-6-nitrotoluene <=> 2,4-Diamino-6-hydroxylaminotoluene (R08034, EC 1.2.7.1, 1.2.7.4). Catalysed by pyruvate ferredoxin oxidoreductase alpha subunit: porA; pyruvate ferredoxin oxidoreductase beta subunit: DSCW_62050; pyruvate ferredoxin oxidoreductase gamma subunit: DSCW_62020; anaerobic carbon-monoxide dehydrogenase iron sulfur subunit: DSCW_00820, DSCW_41590; anaerobic carbon-monoxide dehydrogenase catalytic subunit: cooS_1, cooS_2, cooS_3.
2,4-Diamino-6-hydroxylaminotoluene <=> 2,4,6-Triaminotoluene (R08035, EC 1.8.1.22). Catalysed by dissimilatory sulfite reductase alpha subunit: dsvA; dissimilatory sulfite reductase beta subunit: dsvB.
2-Fluorobenzoate <=> 2-Fluorocyclohexadiene-cis,cis-1,2-diol-1-carboxylate. 2-Fluorobenzoate + NADH + H+ + Oxygen <=> 2-Fluorocyclohexadiene-cis,cis-1,2-diol-1-carboxylate + NAD+ (R08100, EC 1.14.12.10). Catalysed by benzoate/toluate 1,2-dioxygenase reductase component: DSCW_28710.
2-Fluorobenzoate <=> 6-Fluorocyclohexadiene-cis,cis-1,2-diol-1-carboxylate. 2-Fluorobenzoate + NADH + H+ + Oxygen <=> 6-Fluorocyclohexadiene-cis,cis-1,2-diol-1-carboxylate + NAD+ (R08101, EC 1.14.12.10). Catalysed by benzoate/toluate 1,2-dioxygenase reductase component: DSCW_28710.
3-Fluorobenzoate <=> 3-Fluorocyclohexadiene-cis,cis-1,2-diol-1-carboxylate. 3-Fluorobenzoate + NADH + Oxygen + H+ <=> 3-Fluorocyclohexadiene-cis,cis-1,2-diol-1-carboxylate + NAD+ (R08108, EC 1.14.12.10). Catalysed by benzoate/toluate 1,2-dioxygenase reductase component: DSCW_28710.
3-Fluorobenzoate <=> 5-Fluorocyclohexadiene-cis,cis-1,2-diol-1-carboxylate. 3-Fluorobenzoate + NADH + H+ + Oxygen <=> 5-Fluorocyclohexadiene-cis,cis-1,2-diol-1-carboxylate + NAD+ (R08109, EC 1.14.12.10). Catalysed by benzoate/toluate 1,2-dioxygenase reductase component: DSCW_28710.
4-Fluorobenzoate <=> 4-Fluorocyclohexadiene-cis,cis-1,2-diol-1-carboxylate. 4-Fluorobenzoate + NADH + H+ + Oxygen <=> 4-Fluorocyclohexadiene-cis,cis-1,2-diol-1-carboxylate + NAD+ (R08110, EC 1.14.12.10). Catalysed by benzoate/toluate 1,2-dioxygenase reductase component: DSCW_28710.
1,2,3-Trihydroxybenzene <=> Phloroglucinol (R04297, EC 5.4.4.9). Catalysed by pyrogallol-phloroglucinol isomerase large subunit: DSCW_29700; pyrogallol-phloroglucinol isomerase small subunit: DSCW_29710.
2-Furoate <=> 2-Furoyl-CoA. ATP + 2-Furoate + CoA <=> AMP + Diphosphate + 2-Furoyl-CoA (R02986, EC 6.2.1.31). Catalysed by 2-furoate---CoA ligase: DSCW_52460.
3,24-Dioxocholest-4-en-26-oyl-CoA <=> 3-Oxochol-4-en-24-oyl-CoA. 3,24-Dioxocholest-4-en-26-oyl-CoA + CoA <=> 3-Oxochol-4-en-24-oyl-CoA + Propanoyl-CoA (R13467, EC 2.3.1.16). Catalysed by acetyl-CoA acyltransferase: DSCW_45630.
3,22-Dioxochol-4-en-24-oyl-CoA <=> 3-Oxopregnene-20-carboxyl-CoA. 3,22-Dioxochol-4-en-24-oyl-CoA + CoA <=> 3-Oxopregnene-20-carboxyl-CoA + Acetyl-CoA (R13471, EC 2.3.1.16). Catalysed by acetyl-CoA acyltransferase: DSCW_45630.
3-[(3aS,4S,5R,7aS)-5-Hydroxy-7a-methyl-1-oxooctahydro-1H-inden-4-yl]-3-oxopropanoyl-CoA <=> (3aS,4S,5R,7aS)-5-Hydroxy-7a-methyl-1-oxooctahydro-1H-indene-4-carboxyl-CoA + Acetyl-CoA. 3-[(3aS,4S,5R,7aS)-5-Hydroxy-7a-methyl-1-oxooctahydro-1H-inden-4-yl]-3-oxopropanoyl-CoA + CoA <=> (3aS,4S,5R,7aS)-5-Hydroxy-7a-methyl-1-oxooctahydro-1H-indene-4-carboxyl-CoA + Acetyl-CoA (R13479, EC 2.3.1.16). Catalysed by acetyl-CoA acyltransferase: DSCW_45630.
9-Carboxy-6-methyl-3,7-dioxononanoyl-CoA <=> 7-Carboxy-4-methyl-5-oxoheptanoyl-CoA. 9-Carboxy-6-methyl-3,7-dioxononanoyl-CoA + CoA <=> 7-Carboxy-4-methyl-5-oxoheptanoyl-CoA + Acetyl-CoA (R13483, EC 2.3.1.16). Catalysed by acetyl-CoA acyltransferase: DSCW_45630.

Other genes on the map
DSCW_33540: alpha-methylacyl-CoA racemase [K01796; EC 5.1.99.4]
DSCW_05940: hypothetical protein [K26933; EC 4.2.99.25]
DSCW_26400: cupin [K26933; EC 4.2.99.25]
DSCW_52800: hypothetical protein [K29040; EC 4.1.99.11]
DSCW_52820: hypothetical protein [K29041; EC 4.1.99.11]

The pathway described above: Microbial metabolism in diverse environments - Desulfosarcina widdelii
KEGG pathway dwd01120

Modules complete in this genome
Toluene degradation, anaerobic, toluene => benzoyl-CoA (M00418)
Pentose phosphate pathway, non-oxidative phase, fructose-6P => ribose-5P (M00007)
Dissimilatory sulfate reduction, sulfate => H2S (M00596)
Nitrogen fixation, nitrogen => ammonia (M00175)
